AGORA 1.03 Lactobacillus coryniformis subsp. coryniformis CECT 5711: Unassigned
Organism: Lactobacillus coryniformis subsp. coryniformis CECT 5711
4 reactions and 5 genes.

1. Oxaloacetate Decarboxylase (OAADC), EC 1.1.1.38, 1.1.1.40, 4.1.1.3
   H+ + Oxaloacetate => CO2 + pyruvate  (cytosol)
   Genes: g.25201.CDS.229

2. ATP:(R)-Glycerate 3-Phosphotransferase Ec:2.7.1.31 (r0339)
   ATP + D-glycerate => 3-Phospho-D-glycerate + ADP + H+  (cytosol)
   Genes: (g.25201.CDS.663 or g.25201.CDS.1480) or g.25201.CDS.802

3. Isocitrate:NADP+ Oxidoreductase (Decarboxylating) Ec:1.1.1.42 (r0422)
   Isocitrate + NADP+ <=> oxalatosuccinate(3-) + H+ + NADPH  (cytosol)
   Genes: g.25201.CDS.1368

4. Oxalosuccinate:NADP+ Oxidoreductase (Decarboxylating) Ec:1.1.1.42 (r0082)
   oxalatosuccinate(3-) + H+ => 2-Oxoglutarate + CO2  (cytosol)
   Genes: g.25201.CDS.1368